AGORA2 Bacteroides sp 3 1 33FAA: Purine synthesis
Organism: Bacteroides sp 3 1 33FAA
12 reactions and 13 genes.

reaction | equation | compartment | EC | gene rule | PMID
ADSL1r: adenylsuccinate lyase | N6-(1,2-Dicarboxyethyl)-AMP <=> AMP + Fumarate | cytosol | 4.3.2.2 | 457391.3.peg.4334 | -
ADSL2r: adenylosuccinate lyase | (S)-2-[5-Amino-1-(5-phospho-D-ribosyl)imidazole-4-carboxamido]succinate <=> 5-Amino-1-(5-Phospho-D-ribosyl)imidazole-4-carboxamide + Fumarate | cytosol | 4.3.2.2 | 457391.3.peg.4334 | -
AICART: Phosphoribosylaminoimidazolecarboxamide Formyltransferase | 10-Formyltetrahydrofolate + 5-Amino-1-(5-Phospho-D-ribosyl)imidazole-4-carboxamide <=> 5-Formamido-1-(5-phospho-D-ribosyl)imidazole-4-carboxamide + 5,6,7,8-Tetrahydrofolate | cytosol | 2.1.2.3 | 457391.3.3416_12.peg or 457391.3.4402_12.peg | -
IMPC: IMP Cyclohydrolase | H2O + IMP <=> 5-Formamido-1-(5-phospho-D-ribosyl)imidazole-4-carboxamide | cytosol | 2.1.2.3, 3.5.4.10 | 457391.3.3416_12.peg | -
GLUPRT: Glutamine Phosphoribosyldiphosphate Amidotransferase | L-glutamine + H2O + 5-Phospho-alpha-D-ribose 1-diphosphate => L-glutamate + Diphosphate + 5-Phospho-beta-D-ribosylamine | cytosol | 2.4.2.14 | 457391.3.1571.peg or 457391.3.4073.peg | -
PRAGS: phosphoribosylglycinamide synthetase | ATP + Glycine + 5-Phospho-beta-D-ribosylamine => ADP + N1-(5-Phospho-D-ribosyl)glycinamide + H+ + phosphate | cytosol | 6.3.4.13 | 457391.3.1994.peg | -
GARFTi: phosphoribosylglycinamide formyltransferase, irreversible | 10-Formyltetrahydrofolate + N1-(5-Phospho-D-ribosyl)glycinamide => N2-Formyl-N1-(5-phospho-D-ribosyl)glycinamide + H+ + 5,6,7,8-Tetrahydrofolate | cytosol | 2.1.2.2 | 457391.3.2053_3.peg or 457391.3.241_4.peg | -
PRFGS: Phosphoribosylformylglycinamidine Synthase | ATP + N2-Formyl-N1-(5-phospho-D-ribosyl)glycinamide + L-glutamine + H2O => ADP + 2-(Formamido)-N1-(5-phospho-D-ribosyl)acetamidine + L-glutamate + H+ + phosphate | cytosol | 6.3.5.3 | 457391.3.1181_5_6.peg or 457391.3.1181_5_6.peg | -
PRAIS: phosphoribosylaminoimidazole synthase | ATP + 2-(Formamido)-N1-(5-phospho-D-ribosyl)acetamidine => ADP + 5-amino-1-(5-phospho-D-ribosyl)imidazole + 2 H+ + phosphate | cytosol | 6.3.3.1 | 457391.3.1195_8.peg | -
AIRC4: Phosphoribosylaminoimidazole carboxylase | 5-amino-1-(5-phospho-D-ribosyl)imidazole + ATP + Bicarbonate => 5-amino-1-(5-phospho-D-ribosyl)imidazole-4-carboxylate + ADP + H+ + phosphate | cytosol | 4.1.1.21 | 457391.3.3344_22.peg | -
PRASCSi: phosphoribosylaminoimidazolesuccinocarboxamide synthase | 5-amino-1-(5-phospho-D-ribosyl)imidazole-4-carboxylate + L-aspartate + ATP => (S)-2-[5-Amino-1-(5-phospho-D-ribosyl)imidazole-4-carboxamido]succinate + ADP + H+ + phosphate | cytosol | 6.3.2.6 | 457391.3.527_10.peg | -
GART: GAR transformylase-T | ATP + Formate + N1-(5-Phospho-D-ribosyl)glycinamide => ADP + N2-Formyl-N1-(5-phospho-D-ribosyl)glycinamide + H+ + phosphate | cytosol | 2.1.2.- | 457391.3.peg.241 | -